# Vitamin B6 metabolism - Glaesserella parasuis ZJ0906
KEGG pathway hpaz00750
Organism: Glaesserella parasuis ZJ0906 (Prokaryotes > Bacteria > other Gammaproteobacteria > Glaesserella)
Projected from a reference pathway through KEGG orthologs, so not all of it need apply to this organism.
Class: Metabolism > Metabolism of cofactors and vitamins

[Reactions]
- 2-Oxo-3-hydroxy-4-phosphobutanoate <=> O-Phospho-4-hydroxy-L-threonine. O-Phospho-4-hydroxy-L-threonine + 2-Oxoglutarate <=> 2-Oxo-3-hydroxy-4-phosphobutanoate + L-Glutamate (R05085, EC 2.6.1.52). Catalysed by phosphoserine aminotransferase: K756_04800.
- O-Phospho-4-hydroxy-L-threonine => 4-Hydroxy-L-threonine. O-Phospho-4-hydroxy-L-threonine + H2O <=> 4-Hydroxy-L-threonine + Orthophosphate (R05086, EC 4.2.3.1). Catalysed by threonine synthase: K756_08590.
- Pyridoxal => Pyridoxal phosphate. ATP + Pyridoxal <=> ADP + Pyridoxal phosphate (R00174, EC 2.7.1.35). Catalysed by pyridoxine kinase: K756_11325.
- Pyridoxal phosphate => Pyridoxal. Pyridoxal phosphate + H2O <=> Pyridoxal + Orthophosphate (R00173, EC 3.1.3.74). Catalysed by pyridoxal phosphatase: K756_05185; sugar-phosphatase / pyridoxal phosphatase: K756_09055.
- Pyridoxine => Pyridoxine phosphate. ATP + Pyridoxine <=> ADP + Pyridoxine phosphate (R01909, EC 2.7.1.35). Catalysed by pyridoxine kinase: K756_11325.
- Pyridoxine phosphate => Pyridoxine. Pyridoxine + Orthophosphate <=> Pyridoxine phosphate + H2O (R01911, EC 3.1.3.74). Catalysed by sugar-phosphatase / pyridoxal phosphatase: K756_09055.
- Pyridoxamine => Pyridoxamine phosphate. ATP + Pyridoxamine <=> ADP + Pyridoxamine phosphate (R02493, EC 2.7.1.35). Catalysed by pyridoxine kinase: K756_11325.

[Compounds on the reference map, across all species]
Pyridoxal phosphate; L-Glutamine; D-Ribose 5-phosphate; D-Glyceraldehyde 3-phosphate; Succinate semialdehyde; Pyridoxal; Glycolaldehyde; D-Erythrose 4-phosphate; Pyridoxine; Pyridoxamine; Pyridoxine phosphate; Pyridoxamine phosphate; 4-Pyridoxate; 4-Pyridoxolactone; 2-(Acetamidomethylene)succinate; 3-Hydroxy-2-methylpyridine-5-carboxylate; 4-Phospho-D-erythronate; 2-(Hydroxymethyl)-4-oxobutanoate; 3-Hydroxy-2-methylpyridine-4,5-dicarboxylate; 2-(Hydroxymethyl)-3-(acetamidomethylene)succinate; 3-Hydroxy-4-hydroxymethyl-2-methylpyridine-5-carboxylate; 2-Methyl-3-hydroxy-5-formylpyridine-4-carboxylate; Isopyridoxal; 5-Pyridoxolactone; 2-Oxo-3-hydroxy-4-phosphobutanoate; O-Phospho-4-hydroxy-L-threonine; 4-Hydroxy-L-threonine; 2-Amino-3-oxo-4-phosphonooxybutyrate; 3-Amino-2-oxopropyl phosphate

[Related pathways]
- Glycolysis / Gluconeogenesis; Pentose phosphate pathway; Glyoxylate and dicarboxylate metabolism; Butanoate metabolism; Thiamine metabolism
